One subsystem of iGC535_Pyruvate (cristalzucsd/Nitrosomonaseuropaea), a genome-scale metabolic model of an organism or community that the file does not name: 144 reactions and 44 genes.
The model file names no subsystems; reactions are grouped by the subsystem or pathway that their identifiers have in BiGG, VMH, KEGG or MetaCyc, so a group may be only a fragment of its pathway.

1. 1,4-alpha-D-glucan transport via ABC system (periplasm)
   1,4-alpha-D-glucan [periplasm] + ATP [cytosol] + H2O [cytosol] => 1,4-alpha-D-glucan [cytosol] + ADP [cytosol] + H+ [cytosol] + Phosphate [cytosol]
   Genes: ALW85_RS03045 and ALW85_RS05375

2. 2-Acyl-sn-glycero-3-phosphatidate (n-C12:0) transporter via facilitated diffusion (periplasm)
   2-dodecanoyl-sn-glycerol 3-phosphate [periplasm] => 2-dodecanoyl-sn-glycerol 3-phosphate [cytosol]
   Genes: ALW85_RS03155

3. 2-Acyl-sn-glycero-3-phosphatidate (n-C14:0) transporter via facilitated diffusion (periplasm)
   2-tetradecanoyl-sn-glycerol 3-phosphate [periplasm] => 2-tetradecanoyl-sn-glycerol 3-phosphate [cytosol]
   Genes: ALW85_RS03155

4. 2-Acyl-sn-glycero-3-phosphatidate (n-C14:1) transporter via facilitated diffusion (periplasm)
   2-tetradec-7-enoyl-sn-glycerol 3-phosphate [periplasm] => 2-tetradec-7-enoyl-sn-glycerol 3-phosphate [cytosol]
   Genes: ALW85_RS03155

5. 2-Acyl-sn-glycero-3-phosphatidate (n-C16:0) transporter via facilitated diffusion (periplasm)
   2-hexadecanoyl-sn-glycerol 3-phosphate [periplasm] => 2-hexadecanoyl-sn-glycerol 3-phosphate [cytosol]
   Genes: ALW85_RS03155

6. 2-Acyl-sn-glycero-3-phosphatidate (n-C16:1) transporter via facilitated diffusion (periplasm)
   2-hexadec-9-enoyl-sn-glycerol 3-phosphate [periplasm] => 2-hexadec-9-enoyl-sn-glycerol 3-phosphate [cytosol]
   Genes: ALW85_RS03155

7. 2-Acyl-sn-glycero-3-phosphatidate (n-C18:0) transporter via facilitated diffusion (periplasm)
   2-octadecanoyl-sn-glycerol 3-phosphate [periplasm] => 2-octadecanoyl-sn-glycerol 3-phosphate [cytosol]
   Genes: ALW85_RS03155

8. 2-Acyl-sn-glycero-3-phosphatidate (n-C18:1) transporter via facilitated diffusion (periplasm)
   2-octadec-11-enoyl-sn-glycerol 3-phosphate [periplasm] => 2-octadec-11-enoyl-sn-glycerol 3-phosphate [cytosol]
   Genes: ALW85_RS03155

9. 2-Acyl-sn-glycero-3-phosphoethanolamine (n-C12:0) transporter via facilitated diffusion (periplasm)
   2-Acyl-sn-glycero-3-phosphoethanolamine (n-C12:0) [periplasm] => 2-Acyl-sn-glycero-3-phosphoethanolamine (n-C12:0) [cytosol]
   Genes: ALW85_RS03155

10. 2-Acyl-sn-glycero-3-phosphoethanolamine (n-C14:0) transporter via facilitated diffusion (periplasm)
   2-Acyl-sn-glycero-3-phosphoethanolamine (n-C14:0) [periplasm] => 2-Acyl-sn-glycero-3-phosphoethanolamine (n-C14:0) [cytosol]
   Genes: ALW85_RS03155

11. 2-Acyl-sn-glycero-3-phosphoethanolamine (n-C14:1) transporter via facilitated diffusion (periplasm)
   2-Acyl-sn-glycero-3-phosphoethanolamine (n-C14:1) [periplasm] => 2-Acyl-sn-glycero-3-phosphoethanolamine (n-C14:1) [cytosol]
   Genes: ALW85_RS03155

12. 2-Acyl-sn-glycero-3-phosphoethanolamine (n-C16:0) transporter via facilitated diffusion (periplasm)
   2-Acyl-sn-glycero-3-phosphoethanolamine (n-C16:0) [periplasm] => 2-Acyl-sn-glycero-3-phosphoethanolamine (n-C16:0) [cytosol]
   Genes: ALW85_RS03155

13. 2-Acyl-sn-glycero-3-phosphoethanolamine (n-C16:1) transporter via facilitated diffusion (periplasm)
   2-Acyl-sn-glycero-3-phosphoethanolamine (n-C16:1) [periplasm] => 2-Acyl-sn-glycero-3-phosphoethanolamine (n-C16:1) [cytosol]
   Genes: ALW85_RS03155

14. 2-Acyl-sn-glycero-3-phosphoethanolamine (n-C18:0) transporter via facilitated diffusion (periplasm)
   2-Acyl-sn-glycero-3-phosphoethanolamine (n-C18:0) [periplasm] => 2-Acyl-sn-glycero-3-phosphoethanolamine (n-C18:0) [cytosol]
   Genes: ALW85_RS03155

15. 2-Acyl-sn-glycero-3-phosphoethanolamine (n-C18:1) transporter via facilitated diffusion (periplasm)
   2-Acyl-sn-glycero-3-phosphoethanolamine (n-C18:1) [periplasm] => 2-Acyl-sn-glycero-3-phosphoethanolamine (n-C18:1) [cytosol]
   Genes: ALW85_RS03155

16. 2-Acyl-sn-glycero-3-phosphoglycerol (n-C12:0) transporter via facilitated diffusion (periplasm)
   2-Acyl-sn-glycero-3-phosphoglycerol (n-C12:0) [periplasm] => 2-Acyl-sn-glycero-3-phosphoglycerol (n-C12:0) [cytosol]
   Genes: ALW85_RS03155

17. 2-Acyl-sn-glycero-3-phosphoglycerol (n-C14:0) transporter via facilitated diffusion (periplasm)
   2-Acyl-sn-glycero-3-phosphoglycerol (n-C14:0) [periplasm] => 2-Acyl-sn-glycero-3-phosphoglycerol (n-C14:0) [cytosol]
   Genes: ALW85_RS03155

18. 2-Acyl-sn-glycero-3-phosphoglycerol (n-C14:1) transporter via facilitated diffusion (periplasm)
   2-Acyl-sn-glycero-3-phosphoglycerol (n-C14:1) [periplasm] => 2-Acyl-sn-glycero-3-phosphoglycerol (n-C14:1) [cytosol]
   Genes: ALW85_RS03155

19. 2-Acyl-sn-glycero-3-phosphoglycerol (n-C16:0) transporter via facilitated diffusion (periplasm)
   2-Acyl-sn-glycero-3-phosphoglycerol (n-C16:0) [periplasm] => 2-Acyl-sn-glycero-3-phosphoglycerol (n-C16:0) [cytosol]
   Genes: ALW85_RS03155

20. 2-Acyl-sn-glycero-3-phosphoglycerol (n-C16:1) transporter via facilitated diffusion (periplasm)
   2-Acyl-sn-glycero-3-phosphoglycerol (n-C16:1) [periplasm] => 2-Acyl-sn-glycero-3-phosphoglycerol (n-C16:1) [cytosol]
   Genes: ALW85_RS03155

21. 2-Acyl-sn-glycero-3-phosphoglycerol (n-C18:0) transporter via facilitated diffusion (periplasm)
   2-Acyl-sn-glycero-3-phosphoglycerol (n-C18:0) [periplasm] => 2-Acyl-sn-glycero-3-phosphoglycerol (n-C18:0) [cytosol]
   Genes: ALW85_RS03155

22. 2-Acyl-sn-glycero-3-phosphoglycerol (n-C18:1) transporter via facilitated diffusion (periplasm)
   2-Acyl-sn-glycero-3-phosphoglycerol (n-C18:1) [periplasm] => 2-Acyl-sn-glycero-3-phosphoglycerol (n-C18:1) [cytosol]
   Genes: ALW85_RS03155

23. D-alanyl-D-alanine (DalaDala) transport via ABC system (periplasm)
   D-Alanyl-D-alanine [periplasm] + ATP [cytosol] + H2O [cytosol] => ADP [cytosol] + D-Alanyl-D-alanine [cytosol] + H+ [cytosol] + Phosphate [cytosol]
   Genes: (ALW85_RS05975 and ALW85_RS12930) or ALW85_RS12935

24. L-arginine transport via ABC system (periplasm), EC 3.6.3.21
   L-Arginine [periplasm] + ATP [cytosol] + H2O [cytosol] => ADP [cytosol] + L-Arginine [cytosol] + H+ [cytosol] + Phosphate [cytosol]
   Genes: ALW85_RS11725

25. Butanesulfonate transport via ABC system (periplasm)
   ATP [cytosol] + Butanesulfonate [periplasm] + H2O [cytosol] => ADP [cytosol] + Butanesulfonate [cytosol] + H+ [cytosol] + Phosphate [cytosol]
   Genes: ALW85_RS07605 and ALW85_RS06210

26. L-Cysteinylglycine (Cys-Gly) transport via ABC system (periplasm)
   ATP [cytosol] + Cys Gly [periplasm] + H2O [cytosol] => ADP [cytosol] + Cys Gly [cytosol] + H+ [cytosol] + Phosphate [cytosol]
   Genes: ALW85_RS05975 and ALW85_RS12935

27. Choline transport via ABC system (periplasm)
   ATP [cytosol] + Choline [periplasm] + H2O [cytosol] => ADP [cytosol] + Choline [cytosol] + H+ [cytosol] + Phosphate [cytosol]
   Genes: ALW85_RS03035 or ALW85_RS05095

28. D-carnitine transport via ABC system (periplasm)
   ATP [cytosol] + D-Carnitine [periplasm] + H2O [cytosol] => ADP [cytosol] + D-Carnitine [cytosol] + H+ [cytosol] + Phosphate [cytosol]
   Genes: ALW85_RS09740

29. D-carnitine outward transport (H+ antiport)
   D-Carnitine [periplasm] + H+ [periplasm] <=> D-Carnitine [cytosol] + H+ [cytosol]
   Genes: ALW85_RS00550

30. L-carnitine transport via ABC system (periplasm)
   ATP [cytosol] + L-Carnitine [periplasm] + H2O [cytosol] => ADP [cytosol] + L-Carnitine [cytosol] + H+ [cytosol] + Phosphate [cytosol]
   Genes: ALW85_RS09740

31. L-carnitine outward transport (H+ antiport)
   L-Carnitine [periplasm] + H+ [periplasm] <=> L-Carnitine [cytosol] + H+ [cytosol]
   Genes: ALW85_RS00550

32. Crotonobetaine transport via ABC system (periplasm)
   ATP [cytosol] + Crotonobetaine [periplasm] + H2O [cytosol] => ADP [cytosol] + Crotonobetaine [cytosol] + H+ [cytosol] + Phosphate [cytosol]
   Genes: ALW85_RS09740

33. Cronobetaine outward transport (H+ antiport)
   Crotonobetaine [periplasm] + H+ [periplasm] <=> Crotonobetaine [cytosol] + H+ [cytosol]
   Genes: ALW85_RS00550

34. Ethanesulfonate transport via ABC system (periplasm)
   ATP [cytosol] + Ethanesulfonate [periplasm] + H2O [cytosol] => ADP [cytosol] + Ethanesulfonate [cytosol] + H+ [cytosol] + Phosphate [cytosol]
   Genes: ALW85_RS06210 and ALW85_RS07605

35. Sn-glycerol-3-phosphocholine transport via ABC system (periplasm)
   ATP [cytosol] + Sn-Glycero-3-phosphocholine [periplasm] + H2O [cytosol] => ADP [cytosol] + Sn-Glycero-3-phosphocholine [cytosol] + H+ [cytosol] + Phosphate [cytosol]
   Genes: ALW85_RS09740

36. Sn-glycerol-3-phosphoethanolamine transport via ABC system (periplasm)
   ATP [cytosol] + Sn-Glycero-3-phosphoethanolamine [periplasm] + H2O [cytosol] => ADP [cytosol] + Sn-Glycero-3-phosphoethanolamine [cytosol] + H+ [cytosol] + Phosphate [cytosol]
   Genes: ALW85_RS09740

37. Sn-glycerol-3-phosphoglycerol transport via ABC system (periplasm)
   ATP [cytosol] + Glycerophosphoglycerol [periplasm] + H2O [cytosol] => ADP [cytosol] + Glycerophosphoglycerol [cytosol] + H+ [cytosol] + Phosphate [cytosol]
   Genes: ALW85_RS09740

38. Sn-glycerol-3-phosphoethanolamine transport via ABC system (periplasm)
   ATP [cytosol] + Sn-Glycero-3-phospho-1-inositol [periplasm] + H2O [cytosol] => ADP [cytosol] + Sn-Glycero-3-phospho-1-inositol [cytosol] + H+ [cytosol] + Phosphate [cytosol]
   Genes: ALW85_RS09740

39. Sn-glycerol-3-phosphoserine transport via ABC system (periplasm)
   ATP [cytosol] + Glycerophosphoserine [periplasm] + H2O [cytosol] => ADP [cytosol] + Glycerophosphoserine [cytosol] + H+ [cytosol] + Phosphate [cytosol]
   Genes: ALW85_RS09740

40. L-glutamine transport via ABC system (periplasm), EC 3.6.3.21
   ATP [cytosol] + L-Glutamine [periplasm] + H2O [cytosol] => ADP [cytosol] + L-Glutamine [cytosol] + H+ [cytosol] + Phosphate [cytosol]
   Genes: ALW85_RS11725

41. Glycine betaine transport via ABC system (periplasm)
   ATP [cytosol] + Glycine betaine [periplasm] + H2O [cytosol] => ADP [cytosol] + Glycine betaine [cytosol] + H+ [cytosol] + Phosphate [cytosol]
   Genes: ALW85_RS03035

42. Sn-Glycerol 2-phosphate transport via ABC system (periplasm)
   ATP [cytosol] + Glycerol 2-phosphate [periplasm] + H2O [cytosol] => ADP [cytosol] + Glycerol 2-phosphate [cytosol] + H+ [cytosol] + Phosphate [cytosol]
   Genes: ALW85_RS09740

43. Sn-Glycerol 3-phosphate transport via ABC system (periplasm), EC 3.6.3.20
   ATP [cytosol] + Glycerol 3-phosphate [periplasm] + H2O [cytosol] => ADP [cytosol] + Glycerol 3-phosphate [cytosol] + H+ [cytosol] + Phosphate [cytosol]
   Genes: ALW85_RS09740

44. Indole transport via proton symport, irreversible (periplasm)
   H+ [cytosol] + Indole [cytosol] => H+ [periplasm] + Indole [periplasm]
   Genes: ALW85_RS05780 and ALW85_RS05775

45. Isethionate transport via ABC system (periplasm)
   ATP [cytosol] + H2O [cytosol] + Isethionic acid [periplasm] => ADP [cytosol] + H+ [cytosol] + Isethionic acid [cytosol] + Phosphate [cytosol]
   Genes: ALW85_RS07605 and ALW85_RS06210

46. KDO(2)-lipid IV A transport via ABC system (periplasm)
   ATP [cytosol] + H2O [cytosol] + KDO(2)-lipid IV(A) [cytosol] => ADP [cytosol] + H+ [cytosol] + KDO(2)-lipid IV(A) [periplasm] + Phosphate [cytosol]
   Genes: ALW85_RS12795

47. Maltohexaose transport via ABC system (periplasm)
   ATP [cytosol] + H2O [cytosol] + Maltohexaose [periplasm] => ADP [cytosol] + H+ [cytosol] + Maltohexaose [cytosol] + Phosphate [cytosol]
   Genes: ALW85_RS03045 and ALW85_RS05375

48. Maltopentaose transport via ABC system (periplasm)
   ATP [cytosol] + H2O [cytosol] + Maltopentaose [periplasm] => ADP [cytosol] + H+ [cytosol] + Maltopentaose [cytosol] + Phosphate [cytosol]
   Genes: ALW85_RS05375 and ALW85_RS03045

49. Maltotriose transport via ABC system (periplasm), EC 3.6.3
   ATP [cytosol] + H2O [cytosol] + Maltotriose [periplasm] => ADP [cytosol] + H+ [cytosol] + Maltotriose [cytosol] + Phosphate [cytosol]
   Genes: ALW85_RS03045 and ALW85_RS05375

50. Maltotetraose transport via ABC system (periplasm), EC 3.6.3
   ATP [cytosol] + H2O [cytosol] + Maltotetraose [periplasm] => ADP [cytosol] + H+ [cytosol] + Maltotetraose [cytosol] + Phosphate [cytosol]
   Genes: ALW85_RS05375 and ALW85_RS03045

51. Maltose transport via ABC system (periplasm), EC 3.6.3.19
   ATP [cytosol] + H2O [cytosol] + Maltose [periplasm] => ADP [cytosol] + H+ [cytosol] + Maltose [cytosol] + Phosphate [cytosol]
   Genes: ALW85_RS05375 and ALW85_RS03045

52. D-methionine transport via ABC system (periplasm)
   ATP [cytosol] + H2O [cytosol] + D-Methionine [periplasm] => ADP [cytosol] + H+ [cytosol] + D-Methionine [cytosol] + Phosphate [cytosol]
   Genes: ALW85_RS04330

53. L-methionine transport via ABC system (periplasm)
   ATP [cytosol] + H2O [cytosol] + L-Methionine [periplasm] => ADP [cytosol] + H+ [cytosol] + L-Methionine [cytosol] + Phosphate [cytosol]
   Genes: ALW85_RS04330

54. Methanesulfonate transport via ABC system (periplasm)
   ATP [cytosol] + H2O [cytosol] + Methanesulfonate [periplasm] => ADP [cytosol] + H+ [cytosol] + Methanesulfonate [cytosol] + Phosphate [cytosol]
   Genes: ALW85_RS06210 and ALW85_RS07605

55. Phosphatidate transport via ABC system (n-C12:0, periplasm)
   ATP [cytosol] + H2O [cytosol] + 1,2-didodecanoyl-sn-glycerol 3-phosphate [cytosol] => ADP [cytosol] + H+ [cytosol] + 1,2-didodecanoyl-sn-glycerol 3-phosphate [periplasm] + Phosphate [cytosol]
   Genes: ALW85_RS12795

56. Phosphatidate transport via ABC system (n-C14:0, periplasm)
   ATP [cytosol] + H2O [cytosol] + 1,2-ditetradecanoyl-sn-glycerol 3-phosphate [cytosol] => ADP [cytosol] + H+ [cytosol] + 1,2-ditetradecanoyl-sn-glycerol 3-phosphate [periplasm] + Phosphate [cytosol]
   Genes: ALW85_RS12795

57. Phosphatidate transport via ABC system (n-C14:1, periplasm)
   ATP [cytosol] + H2O [cytosol] + 1,2-ditetradec-7-enoyl-sn-glycerol 3-phosphate [cytosol] => ADP [cytosol] + H+ [cytosol] + 1,2-ditetradec-7-enoyl-sn-glycerol 3-phosphate [periplasm] + Phosphate [cytosol]
   Genes: ALW85_RS12795

58. Phosphatidate transport via ABC system (n-C16:0, periplasm)
   ATP [cytosol] + H2O [cytosol] + 1,2-dihexadecanoyl-sn-glycerol 3-phosphate [cytosol] => ADP [cytosol] + H+ [cytosol] + 1,2-dihexadecanoyl-sn-glycerol 3-phosphate [periplasm] + Phosphate [cytosol]
   Genes: ALW85_RS12795

59. Phosphatidate transport via ABC system (n-C16:1, periplasm)
   ATP [cytosol] + H2O [cytosol] + 1,2-dihexadec-9-enoyl-sn-glycerol 3-phosphate [cytosol] => ADP [cytosol] + H+ [cytosol] + 1,2-dihexadec-9-enoyl-sn-glycerol 3-phosphate [periplasm] + Phosphate [cytosol]
   Genes: ALW85_RS12795

60. Phosphatidate transport via ABC system (n-C18:0, periplasm)
   ATP [cytosol] + H2O [cytosol] + 1,2-dioctadecanoyl-sn-glycerol 3-phosphate [cytosol] => ADP [cytosol] + H+ [cytosol] + 1,2-dioctadecanoyl-sn-glycerol 3-phosphate [periplasm] + Phosphate [cytosol]
   Genes: ALW85_RS12795

61. Phosphatidate transport via ABC system (n-C18:1, periplasm)
   ATP [cytosol] + H2O [cytosol] + 1,2-dioctadec-11-enoyl-sn-glycerol 3-phosphate [cytosol] => ADP [cytosol] + H+ [cytosol] + 1,2-dioctadec-11-enoyl-sn-glycerol 3-phosphate [periplasm] + Phosphate [cytosol]
   Genes: ALW85_RS12795

62. Phosphatidylethanolamine transport via ABC system (n-C12:0, periplasm)
   ATP [cytosol] + H2O [cytosol] + Phosphatidylethanolamine (didodecanoyl, n-C12:0) [cytosol] => ADP [cytosol] + H+ [cytosol] + Phosphatidylethanolamine (didodecanoyl, n-C12:0) [periplasm] + Phosphate [cytosol]
   Genes: ALW85_RS12795

63. Phosphatidylethanolamine transport via ABC system (n-C14:0, periplasm)
   ATP [cytosol] + H2O [cytosol] + Phosphatidylethanolamine (ditetradecanoyl, n-C14:0) [cytosol] => ADP [cytosol] + H+ [cytosol] + Phosphatidylethanolamine (ditetradecanoyl, n-C14:0) [periplasm] + Phosphate [cytosol]
   Genes: ALW85_RS12795

64. Phosphatidylethanolamine transport via ABC system (n-C14:1, periplasm)
   ATP [cytosol] + H2O [cytosol] + Phosphatidylethanolamine (ditetradec-7-enoyl, n-C14:1) [cytosol] => ADP [cytosol] + H+ [cytosol] + Phosphatidylethanolamine (ditetradec-7-enoyl, n-C14:1) [periplasm] + Phosphate [cytosol]
   Genes: ALW85_RS12795

65. Phosphatidylethanolamine transport via ABC system (n-C16:0, periplasm)
   ATP [cytosol] + H2O [cytosol] + Phosphatidylethanolamine (dihexadecanoyl, n-C16:0) [cytosol] => ADP [cytosol] + H+ [cytosol] + Phosphatidylethanolamine (dihexadecanoyl, n-C16:0) [periplasm] + Phosphate [cytosol]
   Genes: ALW85_RS12795

66. Phosphatidylethanolamine transport via ABC system (n-C16:1, periplasm)
   ATP [cytosol] + H2O [cytosol] + Phosphatidylethanolamine (dihexadec-9enoyl, n-C16:1) [cytosol] => ADP [cytosol] + H+ [cytosol] + Phosphatidylethanolamine (dihexadec-9enoyl, n-C16:1) [periplasm] + Phosphate [cytosol]
   Genes: ALW85_RS12795

67. Phosphatidylethanolamine transport via ABC system (n-C18:0, periplasm)
   ATP [cytosol] + H2O [cytosol] + Phosphatidylethanolamine (dioctadecanoyl, n-C18:0) [cytosol] => ADP [cytosol] + H+ [cytosol] + Phosphatidylethanolamine (dioctadecanoyl, n-C18:0) [periplasm] + Phosphate [cytosol]
   Genes: ALW85_RS12795

68. Phosphatidylethanolamine transport via ABC system (n-C18:1, periplasm)
   ATP [cytosol] + H2O [cytosol] + Phosphatidylethanolamine (dioctadec-11-enoyl, n-C18:1) [cytosol] => ADP [cytosol] + H+ [cytosol] + Phosphatidylethanolamine (dioctadec-11-enoyl, n-C18:1) [periplasm] + Phosphate [cytosol]
   Genes: ALW85_RS12795

69. Phosphatidylglycerol transport via ABC system (n-C12:0, periplasm)
   ATP [cytosol] + H2O [cytosol] + Phosphatidylglycerol (didodecanoyl, n-C12:0) [cytosol] => ADP [cytosol] + H+ [cytosol] + Phosphatidylglycerol (didodecanoyl, n-C12:0) [periplasm] + Phosphate [cytosol]
   Genes: ALW85_RS12795

70. Phosphatidylglycerol transport via ABC system (n-C14:0, periplasm)
   ATP [cytosol] + H2O [cytosol] + Phosphatidylglycerol (ditetradecanoyl, n-C14:0) [cytosol] => ADP [cytosol] + H+ [cytosol] + Phosphatidylglycerol (ditetradecanoyl, n-C14:0) [periplasm] + Phosphate [cytosol]
   Genes: ALW85_RS12795

71. Phosphatidylglycerol transport via ABC system (n-C14:1, periplasm)
   ATP [cytosol] + H2O [cytosol] + Phosphatidylglycerol (ditetradec-7-enoyl, n-C14:1) [cytosol] => ADP [cytosol] + H+ [cytosol] + Phosphatidylglycerol (ditetradec-7-enoyl, n-C14:1) [periplasm] + Phosphate [cytosol]
   Genes: ALW85_RS12795

72. Phosphatidylglycerol transport via ABC system (n-C16:0, periplasm)
   ATP [cytosol] + H2O [cytosol] + Phosphatidylglycerol (dihexadecanoyl, n-C16:0) [cytosol] => ADP [cytosol] + H+ [cytosol] + Phosphatidylglycerol (dihexadecanoyl, n-C16:0) [periplasm] + Phosphate [cytosol]
   Genes: ALW85_RS12795

73. Phosphatidylglycerol transport via ABC system (n-C16:1, periplasm)
   ATP [cytosol] + H2O [cytosol] + Phosphatidylglycerol (dihexadec-9-enoyl, n-C16:1) [cytosol] => ADP [cytosol] + H+ [cytosol] + Phosphatidylglycerol (dihexadec-9-enoyl, n-C16:1) [periplasm] + Phosphate [cytosol]
   Genes: ALW85_RS12795

74. Phosphatidylglycerol transport via ABC system (n-C18:0, periplasm)
   ATP [cytosol] + H2O [cytosol] + Phosphatidylglycerol (dioctadecanoyl, n-C18:0) [cytosol] => ADP [cytosol] + H+ [cytosol] + Phosphatidylglycerol (dioctadecanoyl, n-C18:0) [periplasm] + Phosphate [cytosol]
   Genes: ALW85_RS12795

75. Phosphatidylglycerol transport via ABC system (n-C18:1, periplasm)
   ATP [cytosol] + H2O [cytosol] + Phosphatidylglycerol (dioctadec-11-enoyl, n-C18:1) [cytosol] => ADP [cytosol] + H+ [cytosol] + Phosphatidylglycerol (dioctadec-11-enoyl, n-C18:1) [periplasm] + Phosphate [cytosol]
   Genes: ALW85_RS12795

76. Phosphatidylglycerophosphate transport via ABC system (n-C12:0, periplasm)
   ATP [cytosol] + H2O [cytosol] + Phosphatidylglycerophosphate (didodecanoyl, n-C12:0) [cytosol] => ADP [cytosol] + H+ [cytosol] + Phosphatidylglycerophosphate (didodecanoyl, n-C12:0) [periplasm] + Phosphate [cytosol]
   Genes: ALW85_RS12795

77. Phosphatidylglycerophosphate transport via ABC system (n-C14:0, periplasm)
   ATP [cytosol] + H2O [cytosol] + Phosphatidylglycerophosphate (ditetradecanoyl, n-C14:0) [cytosol] => ADP [cytosol] + H+ [cytosol] + Phosphatidylglycerophosphate (ditetradecanoyl, n-C14:0) [periplasm] + Phosphate [cytosol]
   Genes: ALW85_RS12795

78. Phosphatidylglycerophosphate transport via ABC system (n-C14:1, periplasm)
   ATP [cytosol] + H2O [cytosol] + Phosphatidylglycerophosphate (ditetradec-7-enoyl, n-C14:1) [cytosol] => ADP [cytosol] + H+ [cytosol] + Phosphatidylglycerophosphate (ditetradec-7-enoyl, n-C14:1) [periplasm] + Phosphate [cytosol]
   Genes: ALW85_RS12795

79. Phosphatidylglycerophosphate transport via ABC system (n-C16:0, periplasm)
   ATP [cytosol] + H2O [cytosol] + Phosphatidylglycerophosphate (dihexadecanoyl, n-C16:0) [cytosol] => ADP [cytosol] + H+ [cytosol] + Phosphatidylglycerophosphate (dihexadecanoyl, n-C16:0) [periplasm] + Phosphate [cytosol]
   Genes: ALW85_RS12795

80. Phosphatidylglycerophosphate transport via ABC system (n-C16:1, periplasm)
   ATP [cytosol] + H2O [cytosol] + Phosphatidylglycerophosphate (dihexadec-9-enoyl, n-C16:1) [cytosol] => ADP [cytosol] + H+ [cytosol] + Phosphatidylglycerophosphate (dihexadec-9-enoyl, n-C16:1) [periplasm] + Phosphate [cytosol]
   Genes: ALW85_RS12795

81. Phosphatidylglycerophosphate transport via ABC system (n-C18:0, periplasm)
   ATP [cytosol] + H2O [cytosol] + Phosphatidylglycerophosphate (dioctadecanoyl, n-C18:0) [cytosol] => ADP [cytosol] + H+ [cytosol] + Phosphatidylglycerophosphate (dioctadecanoyl, n-C18:0) [periplasm] + Phosphate [cytosol]
   Genes: ALW85_RS12795

82. Phosphatidylglycerophosphate transport via ABC system (n-C18:1, periplasm)
   ATP [cytosol] + H2O [cytosol] + Phosphatidylglycerophosphate (dioctadec-11-enoyl, n-C18:1) [cytosol] => ADP [cytosol] + H+ [cytosol] + Phosphatidylglycerophosphate (dioctadec-11-enoyl, n-C18:1) [periplasm] + Phosphate [cytosol]
   Genes: ALW85_RS12795

83. Protoheme transport via ABC system (periplasm), EC 3.6.3.41
   ATP [cytosol] + H2O [cytosol] + Protoheme [cytosol] => ADP [cytosol] + H+ [cytosol] + Protoheme [periplasm] + Phosphate [cytosol]
   Genes: ALW85_RS03990 and ALW85_RS03985 and ALW85_RS03995

84. L-Prolinylglycine (Pro-Gly) transport via ABC system (periplasm)
   ATP [cytosol] + H2O [cytosol] + L-Prolinylglycine [periplasm] => ADP [cytosol] + H+ [cytosol] + Phosphate [cytosol] + L-Prolinylglycine [cytosol]
   Genes: ALW85_RS05975 and ALW85_RS12935

85. L-proline transport via ABC system (periplasm)
   ATP [cytosol] + H2O [cytosol] + L-Proline [periplasm] => ADP [cytosol] + H+ [cytosol] + Phosphate [cytosol] + L-Proline [cytosol]
   Genes: ALW85_RS12400 and ALW85_RS09410

86. L-proline reversible transport via proton symport (periplasm)
   H+ [periplasm] + L-Proline [periplasm] <=> H+ [cytosol] + L-Proline [cytosol]
   Genes: ALW85_RS00550

87. Putrescine transport via ABC system (periplasm), EC 3.6.3.31
   ATP [cytosol] + H2O [cytosol] + Putrescine [periplasm] => ADP [cytosol] + H+ [cytosol] + Phosphate [cytosol] + Putrescine [cytosol]
   Genes: ALW85_RS03035 and ALW85_RS09745 and ALW85_RS09750 and ALW85_RS09755

88. Spermidine transport via ABC system (periplasm), EC 3.6.3.31
   ATP [cytosol] + H2O [cytosol] + Spermidine [periplasm] => ADP [cytosol] + H+ [cytosol] + Phosphate [cytosol] + Spermidine [cytosol]
   Genes: ALW85_RS03035 and ALW85_RS09745 and ALW85_RS09750 and ALW85_RS09755

89. Sulfoacetate transport via ABC system (periplasm)
   ATP [cytosol] + H2O [cytosol] + Sulfoacetate [periplasm] => ADP [cytosol] + H+ [cytosol] + Phosphate [cytosol] + Sulfoacetate [cytosol]
   Genes: ALW85_RS07605 and ALW85_RS06210

90. Taurine transport via ABC system (periplasm), EC 3.6.3.36
   ATP [cytosol] + H2O [cytosol] + Taurine [periplasm] => ADP [cytosol] + H+ [cytosol] + Phosphate [cytosol] + Taurine [cytosol]
   Genes: ALW85_RS09040 and ALW85_RS09035

91. Thiamine transport via ABC system (periplasm)
   ATP [cytosol] + H2O [cytosol] + Thiamin [periplasm] => ADP [cytosol] + H+ [cytosol] + Phosphate [cytosol] + Thiamin [cytosol]
   Genes: ALW85_RS05095

92. Urea transport via facilitate diffusion (periplasm)
   Urea [periplasm] <=> Urea [cytosol]
   Genes: ALW85_RS05510

93. Methanol reversible transport via diffusion (periplasm)
   Methanol [periplasm] <=> Methanol [cytosol]

94. Pyruvate reversible transport via proton symport (periplasm)
   H+ [periplasm] + Pyruvate [periplasm] <=> H+ [cytosol] + Pyruvate [cytosol]

95. Succinate transport via proton symport (2 H) (periplasm)
   2 H+ [periplasm] + Succinate [periplasm] => 2 H+ [cytosol] + Succinate [cytosol]
   Genes: ALW85_RS11180

96. 2-oxoglutarate reversible transport via symport (periplasm)
   2-Oxoglutarate [periplasm] + H+ [periplasm] <=> 2-Oxoglutarate [cytosol] + H+ [cytosol]
   Genes: ALW85_RS00550

97. L-threonine transport via ABC system (periplasm)
   ATP [cytosol] + H2O [cytosol] + L-Threonine [periplasm] => ADP [cytosol] + H+ [cytosol] + Phosphate [cytosol] + L-Threonine [cytosol]
   Genes: ALW85_RS00365 and ALW85_RS09885

98. L-valine transport via ABC system (periplasm)
   ATP [cytosol] + H2O [cytosol] + L-Valine [periplasm] => ADP [cytosol] + H+ [cytosol] + Phosphate [cytosol] + L-Valine [cytosol]
   Genes: ALW85_RS09885 and ALW85_RS00365

99. D-xylose transport via ABC system (periplasm)
   ATP [cytosol] + H2O [cytosol] + D-Xylose [periplasm] => ADP [cytosol] + H+ [cytosol] + Phosphate [cytosol] + D-Xylose [cytosol]
   Genes: ALW85_RS05800

100. Cob(1)alamin transport via ABC system (periplasm), EC 3.6.3.33
   ATP [cytosol] + Cob(I)alamin [periplasm] + H2O [cytosol] => ADP [cytosol] + Cob(I)alamin [cytosol] + H+ [cytosol] + Phosphate [cytosol]
   Genes: ALW85_RS05495

101. CO2 transporter via diffusion (periplasm)
   CO2 [periplasm] <=> CO2 [cytosol]

102. L-aspartate transport via ABC system (periplasm), EC 3.6.3.21
   L-Aspartate [periplasm] + ATP [cytosol] + H2O [cytosol] => ADP [cytosol] + L-Aspartate [cytosol] + H+ [cytosol] + Phosphate [cytosol]
   Genes: ALW85_RS09885

103. L-aspartate transport in via proton symport (periplasm)
   L-Aspartate [periplasm] + H+ [periplasm] => L-Aspartate [cytosol] + H+ [cytosol]
   Genes: ALW85_RS11180

104. Aspartate transport via proton symport (2 H) (periplasm)
   L-Aspartate [periplasm] + 2 H+ [periplasm] => L-Aspartate [cytosol] + 2 H+ [cytosol]
   Genes: ALW85_RS11180

105. Acetate reversible transport via proton symport (periplasm)
   Acetate [periplasm] + H+ [periplasm] <=> Acetate [cytosol] + H+ [cytosol]
   Genes: ALW85_RS11180

106. Na+/Acetate symport (periplasm)
   Acetate [periplasm] + Sodium [periplasm] => Acetate [cytosol] + Sodium [cytosol]

107. L-alanine transport via ABC system (periplasm)
   L-Alanine [periplasm] + ATP [cytosol] + H2O [cytosol] => ADP [cytosol] + L-Alanine [cytosol] + H+ [cytosol] + Phosphate [cytosol]
   Genes: ALW85_RS09885 and ALW85_RS00365

108. L-arabinose transport via ABC system (periplasm), EC 3.6.3.17
   L-Arabinose [periplasm] + ATP [cytosol] + H2O [cytosol] => ADP [cytosol] + L-Arabinose [cytosol] + H+ [cytosol] + Phosphate [cytosol]
   Genes: ALW85_RS07605

109. Fumarate transport via proton symport (2 H) (periplasm)
   Fumarate [periplasm] + 2 H+ [periplasm] => Fumarate [cytosol] + 2 H+ [cytosol]
   Genes: ALW85_RS11180

110. Cobinamide transport via ABC system (uptake, periplasm), EC 3.6.3.33
   ATP [cytosol] + Cobinamide [periplasm] + H2O [cytosol] => ADP [cytosol] + Cobinamide [cytosol] + H+ [cytosol] + Phosphate [cytosol]
   Genes: ALW85_RS05495

111. Shikimate transport in via proton symport (periplasm)
   H+ [periplasm] + Shikimate [periplasm] => H+ [cytosol] + Shikimate [cytosol]
   Genes: ALW85_RS00550

112. L-isoleucine transport via ABC system (periplasm)
   ATP [cytosol] + H2O [cytosol] + L-Isoleucine [periplasm] => ADP [cytosol] + H+ [cytosol] + L-Isoleucine [cytosol] + Phosphate [cytosol]
   Genes: ALW85_RS09885 and ALW85_RS00365

113. L-leucine transport via ABC system (periplasm)
   ATP [cytosol] + H2O [cytosol] + L-Leucine [periplasm] => ADP [cytosol] + H+ [cytosol] + L-Leucine [cytosol] + Phosphate [cytosol]
   Genes: ALW85_RS00365 and ALW85_RS09885

114. Malate transport via proton symport (2 H) (periplasm)
   2 H+ [periplasm] + L-Malate [periplasm] => 2 H+ [cytosol] + L-Malate [cytosol]
   Genes: ALW85_RS11180

115. Ornithine transport via ABC system (periplasm), EC 3.6.3.21
   ATP [cytosol] + H2O [cytosol] + Ornithine [periplasm] => ADP [cytosol] + H+ [cytosol] + Ornithine [cytosol] + Phosphate [cytosol]
   Genes: ALW85_RS05095

116. Na+/Proline-L symporter (periplasm)
   Sodium [periplasm] + L-Proline [periplasm] => Sodium [cytosol] + L-Proline [cytosol]

117. Adenosylcobalamin transport via ABC system (periplasm)
   Adenosylcobalamin [periplasm] + ATP [cytosol] + H2O [cytosol] => Adenosylcobalamin [cytosol] + ADP [cytosol] + H+ [cytosol] + Phosphate [cytosol]
   Genes: ALW85_RS05495

118. D-ribose transport via ABC system (periplasm), EC 3.6.3.17
   ATP [cytosol] + H2O [cytosol] + D-Ribose [periplasm] => ADP [cytosol] + H+ [cytosol] + Phosphate [cytosol] + D-Ribose [cytosol]
   Genes: ALW85_RS07605 or ALW85_RS05095 or ALW85_RS04330

119. L-glutamate transport via ABC system (periplasm), EC 3.6.3.21
   ATP [cytosol] + L-Glutamate [periplasm] + H2O [cytosol] => ADP [cytosol] + L-Glutamate [cytosol] + H+ [cytosol] + Phosphate [cytosol]
   Genes: ALW85_RS09885

120. L-glutamate transport via proton symport, reversible (periplasm)
   L-Glutamate [periplasm] + H+ [periplasm] <=> L-Glutamate [cytosol] + H+ [cytosol]
   Genes: ALW85_RS11180

121. Na+/glutamate symport (periplasm)
   L-Glutamate [periplasm] + Sodium [periplasm] => L-Glutamate [cytosol] + Sodium [cytosol]

122. Glycolate transport via sodium symport (periplasm)
   Glycolate [periplasm] + Sodium [periplasm] => Glycolate [cytosol] + Sodium [cytosol]

123. Glycolate transport via proton symport, reversible (periplasm)
   Glycolate [periplasm] + H+ [periplasm] <=> Glycolate [cytosol] + H+ [cytosol]

124. H2O transport via diffusion (periplasm)
   H2O [periplasm] <=> H2O [cytosol]

125. L-histidine transport via ABC system (periplasm), EC 3.6.3.21
   ATP [cytosol] + H2O [cytosol] + L-Histidine [periplasm] => ADP [cytosol] + H+ [cytosol] + L-Histidine [cytosol] + Phosphate [cytosol]
   Genes: (ALW85_RS12400 and ALW85_RS09410) or ALW85_RS11725

126. L-lysine transport via ABC system (periplasm), EC 3.6.3.21
   ATP [cytosol] + H2O [cytosol] + L-Lysine [periplasm] => ADP [cytosol] + H+ [cytosol] + L-Lysine [cytosol] + Phosphate [cytosol]
   Genes: ALW85_RS11725

127. D-glucose transport via PEP:Pyr PTS (periplasm)
   D-Glucose [periplasm] + Phosphoenolpyruvate [cytosol] => D-Glucose 6-phosphate [cytosol] + Pyruvate [cytosol]
   Genes: ALW85_RS11935

128. D-galactose transport via ABC system (periplasm), EC 3.6.3.17
   ATP [cytosol] + D-Galactose [periplasm] + H2O [cytosol] => ADP [cytosol] + D-Galactose [cytosol] + H+ [cytosol] + Phosphate [cytosol]
   Genes: ALW85_RS07580

129. D-mannose transport via PEP:Pyr PTS (periplasm)
   D-Mannose [periplasm] + Phosphoenolpyruvate [cytosol] => D-Mannose 6-phosphate [cytosol] + Pyruvate [cytosol]
   Genes: ALW85_RS11400 and ALW85_RS11405

130. Fructose transport via PEP:Pyr PTS (f6p generating) (periplasm)
   D-Fructose [periplasm] + Phosphoenolpyruvate [cytosol] => D-Fructose 6-phosphate [cytosol] + Pyruvate [cytosol]
   Genes: ALW85_RS11405 and ALW85_RS11400

131. D-glucose transport via ABC system (periplasm), EC 3.6.3.17
   ATP [cytosol] + D-Glucose [periplasm] + H2O [cytosol] => ADP [cytosol] + D-Glucose [cytosol] + H+ [cytosol] + Phosphate [cytosol]
   Genes: ALW85_RS07580

132. Manganese (Mn+2) transport in via proton symport (periplasm)
   H+ [periplasm] + Manganese [periplasm] => H+ [cytosol] + Manganese [cytosol]
   Genes: ALW85_RS03035

133. Hydrogen transport diffusion (periplasm)
   Hydrogen [periplasm] <=> Hydrogen [cytosol]
   Genes: ALW85_RS09230 and ALW85_RS09225 and ALW85_RS09220

134. Glycine betaine transport via proton symport (periplasm)
   Glycine betaine [periplasm] + H+ [periplasm] => Glycine betaine [cytosol] + H+ [cytosol]
   Genes: ALW85_RS00550

135. Orotate transport via proton symport (2 H) (periplasm)
   2 H+ [periplasm] + Orotate [periplasm] => 2 H+ [cytosol] + Orotate [cytosol]
   Genes: ALW85_RS11180

136. D-alanine transport in via proton symport (periplasm)
   D-Alanine [periplasm] + H+ [periplasm] => D-Alanine [cytosol] + H+ [cytosol]

137. Autoinducer-2 ABC transporter
   ATP [cytosol] + H2O [cytosol] + (2R,4S)-2-methyl-2,3,3,4-tetrahydroxytetrahydrofuran [periplasm] => ADP [cytosol] + H+ [cytosol] + (2R,4S)-2-methyl-2,3,3,4-tetrahydroxytetrahydrofuran [cytosol] + Phosphate [cytosol]
   Genes: ALW85_RS05095

138. Bicarbonate transport (Na/HCO3 cotransport periplasme)
   Bicarbonate [periplasm] + Sodium [periplasm] => Bicarbonate [cytosol] + Sodium [cytosol]

139. L-cysteine export via ABC system (cytoplasm to periplasm), EC 3.6.3.21
   ATP [cytosol] + L-Cysteine [cytosol] + H2O [cytosol] => ADP [cytosol] + L-Cysteine [periplasm] + H+ [cytosol] + Phosphate [cytosol]
   Genes: ALW85_RS00585 and ALW85_RS00830

140. L-cysteine uptake via ABC system (periplasm), EC 3.6.3.21
   ATP [cytosol] + L-Cysteine [periplasm] + H2O [cytosol] => ADP [cytosol] + L-Cysteine [cytosol] + H+ [cytosol] + Phosphate [cytosol]
   Genes: ALW85_RS05620

141. Glutathione export via ABC system (cytoplasm to periplasm)
   ATP [cytosol] + Reduced glutathione [cytosol] + H2O [cytosol] => ADP [cytosol] + Reduced glutathione [periplasm] + H+ [cytosol] + Phosphate [cytosol]
   Genes: ALW85_RS00830 and ALW85_RS00585

142. Reduced glutathione via ABC system (periplasm)
   ATP [cytosol] + Reduced glutathione [periplasm] + H2O [cytosol] => ADP [cytosol] + Reduced glutathione [cytosol] + H+ [cytosol] + Phosphate [cytosol]
   Genes: ALW85_RS12935 and ALW85_RS12930

143. Formate transport via diffusion (cytoplasm to periplasm)
   Formate [cytosol] => Formate [periplasm]
   Genes: ALW85_RS03555

144. Formate transport via proton symport (uptake only, periplasm)
   Formate [periplasm] + H+ [periplasm] => Formate [cytosol] + H+ [cytosol]
   Genes: ALW85_RS03555

Genes: ALW85_RS03045, ALW85_RS05375, ALW85_RS03155, ALW85_RS05975, ALW85_RS12930, ALW85_RS12935, ALW85_RS11725, ALW85_RS07605, ALW85_RS06210, ALW85_RS03035, ALW85_RS05095, ALW85_RS09740, ALW85_RS00585, ALW85_RS00830, ALW85_RS05620, ALW85_RS05780, ALW85_RS05775, ALW85_RS12795, ALW85_RS04330, ALW85_RS03990, ALW85_RS03985, ALW85_RS03995, ALW85_RS12400, ALW85_RS09410, ALW85_RS09745, ALW85_RS09750, ALW85_RS09755, ALW85_RS09040, ALW85_RS09035, ALW85_RS05510, ALW85_RS11180, ALW85_RS00550, ALW85_RS00365, ALW85_RS09885, ALW85_RS05800, ALW85_RS05495, ALW85_RS03555, ALW85_RS11935, ALW85_RS07580, ALW85_RS11400, ALW85_RS11405, ALW85_RS09230, ALW85_RS09225, ALW85_RS09220

Subsystem: Transport, Inner Membrane